Folate Biosynthesis|Folate Biosynthesis (Phoenix Copy) in an organism or community that the file does not name
Subsystem of MEintmetabat2297Balanced (celawson87/reverseEcology), a genome-scale metabolic model of an organism or community that the file does not name. It holds 3 reactions and 1 gene.

1. Tetrahydrofolate:L-glutamate gamma-ligase (ADP-forming) (rxn00689), EC 6.3.2.17
   ATP + L-Glutamate + Tetrahydrofolate => ADP + H+ + Phosphate + THF-L-glutamate  (cytoplasm)
   Genes: kb|g.236106.CDS.991 and kb|g.236106.CDS.991

2. 7,8-dihydropteroate:L-glutamate ligase (ADP-forming) (rxn01603), EC 6.3.2.12, 6.3.2.17
   ATP + L-Glutamate + Dihydropteroate => ADP + H+ + Phosphate + Dihydrofolate  (cytoplasm)
   Genes: kb|g.236106.CDS.991 and kb|g.236106.CDS.991

3. 10-Formyltetrahydrofolate:L-glutamate ligase (ADP-forming) (rxn01210), EC 6.3.2.12, 6.3.2.17
   ATP + L-Glutamate + 10-Formyltetrahydrofolate => ADP + H+ + Phosphate + 10-Formyl-THF-L-glutamate  (cytoplasm)
   Genes: kb|g.236106.CDS.991 and kb|g.236106.CDS.991